Path2Models BMID000000141854: Taurine and hypotaurine metabolism
Organism: Bacillus anthracis (strain A0248)
5 reactions and 8 genes.
The model assigns no subsystems; reactions are grouped by the KEGG pathway of their KEGG reaction, so a group may be only a fragment of its pathway. Arrows are two-way because the pipeline did not curate directions.

- H2O + L-alanine zwitterion + NAD(+) <-> H(+) + NADH(2-) + NH4(+) + pyruvate in the intracellular. L-Alanine:NAD+ oxidoreductase (deaminating) (EC 1.4.1.1), encoded by BAA_0676 or BAA_4884. KEGG R00396.
- H2O + NAD(+) + L-glutamate <-> H(+) + NADH(2-) + NH4(+) + 2-oxoglutarate in the intracellular. L-glutamate:NAD+ oxidoreductase (deaminating) (EC 1.4.1.2, 1.4.1.3, 1.4.1.4), encoded by BAA_1581 or BAA_0592 or BAA_1635. KEGG R00243.
- CoA + acetyl phosphate(2-) <-> acetyl-CoA(4-) + phosphate in the intracellular. acetyl-CoA:phosphate acetyltransferase (EC 2.3.1.8), encoded by BAA_5663. KEGG R00230.
- taurine + (5-L-Glutamyl)-peptide <-> a peptide + 5-Glutamyl-taurine in the intracellular. (5-L-glutamyl)-peptide:taurine 5-glutamyltransferase (EC 2.3.2.2), encoded by BAA_B0068. KEGG R01687.
- acetyl phosphate(2-) + ADP <-> acetate + ATP in the intracellular. ATP:acetate phosphotransferase (EC 2.7.2.1, 2.7.2.15), encoded by BAA_4899. KEGG R00315.

Genes: BAA_0676, BAA_4884, BAA_1581, BAA_0592, BAA_1635, BAA_5663, BAA_B0068, BAA_4899